# Cardiolipin Biosynthesis CL(i-13:0/i-19:0/i-20:0/a-25:0) (SMP0059435, PW060374)

Organism: Homo sapiens
Category: Disease

## Summary
Cardiolipin (CL) is an important component of the inner mitochondrial membrane where it constitutes about 20% of the total lipid composition. It is essential for the optimal function of numerous enzymes that are involved in mitochondrial energy metabolism. (Wikipedia) Cardiolipin biosynthesis occurs mainly in the mitochondria, but there also exists an alternative synthesis route for CDP-diacylglycerol that takes place in the endoplasmic reticulum. This second route may supplement this pathway. All membrane-localized enzymes are coloured dark green in the image. First, dihydroxyacetone phosphate (or glycerone phosphate) from glycolysis is used by the cytosolic enzyme glycerol-3-phosphate dehydrogenase [NAD(+)] to synthesize sn-glycerol 3-phosphate. Second, the mitochondrial outer membrane enzyme glycerol-3-phosphate acyltransferase esterifies an acyl-group to the sn-1 position of sn-glycerol 3-phosphate to form 1-acyl-sn-glycerol 3-phosphate (lysophosphatidic acid or LPA). Third, the enzyme 1-acyl-sn-glycerol-3-phosphate acyltransferase converts LPA into phosphatidic acid (PA or 1,2-diacyl-sn-glycerol 3-phosphate) by esterifying an acyl-group to the sn-2 position of the glycerol backbone. PA is then transferred to the inner mitochondrial membrane to continue cardiolipin synthesis. Fourth, magnesium-dependent phosphatidate cytidylyltransferase catalyzes the conversion of PA into CDP-diacylglycerol. Fifth, CDP-diacylglycerol--glycerol-3-phosphate 3-phosphatidyltransferase synthesizes phosphatidylglycerophosphate (PGP). Sixth, phosphatidylglycerophosphatase and protein-tyrosine phosphatase dephosphorylates PGP to form phosphatidylglycerol (PG). Last, cardiolipin synthase catalyzes the synthesis of cardiolipin by transferring a phosphatidyl group from a second CDP-diacylglycerol to PG. It requires a divalent metal cation cofactor. Newly synthesized cardiolipins undergo remodeling, a process carried out by the enzyme tafazzin. A mutated tafazzin gene disrupts this post-synthetic remodeling and causes Barth syndrome (BTHS), an X-linked human disease (PMID: 16973164). BTHS patients seem to lack acyl specificity and consequently, many potential cardiolipin species can exist (PMID: 16226238).

## Proteins
Phosphatidate cytidylyltransferase 2 (CDS2, O95674); Cardiolipin synthase (CRLS1, Q9UJA2); CDP-diacylglycerol--glycerol-3-phosphate 3-phosphatidyltransferase, mitochondrial (PGS1, Q32NB8); Glycerol-3-phosphate acyltransferase 1, mitochondrial (GPAM, Q9HCL2); Glycerol-3-phosphate dehydrogenase [NAD(+)], cytoplasmic (GPD1, P21695); Phosphatidylglycerophosphatase and protein-tyrosine phosphatase 1 (PTPMT1, Q8WUK0); 1-acyl-sn-glycerol-3-phosphate acyltransferase epsilon (AGPAT5, Q9NUQ2)

## Metabolites
CDP-DG(i-13:0/i-19:0); CDP-DG(i-20:0/a-25:0); CL(i-13:0/i-19:0/i-20:0/a-25:0); Coenzyme A; Cytidine monophosphate; Cytidine triphosphate; Dihydroxyacetone phosphate; Glycerol 3-phosphate; Hydrogen Ion; Isononadecanoyl-CoA; Isotridecanoyl-CoA; LPA(i-13:0/0:0); NAD; NADH; PA(i-13:0/i-19:0); PG(i-13:0/i-19:0); PGP(i-13:0/i-19:0); Phosphate; Pyrophosphate; Water

## Reactions
1. NADH + Dihydroxyacetone phosphate + Hydrogen Ion => NAD + Glycerol 3-phosphate; enzyme: Glycerol-3-phosphate dehydrogenase [NAD(+)], cytoplasmic (GPD1)
2. Isotridecanoyl-CoA + Glycerol 3-phosphate => Coenzyme A + LPA(i-13:0/0:0); enzyme: Glycerol-3-phosphate acyltransferase 1, mitochondrial (GPAM)
3. LPA(i-13:0/0:0) + Isononadecanoyl-CoA => Coenzyme A + PA(i-13:0/i-19:0); enzyme: 1-acyl-sn-glycerol-3-phosphate acyltransferase epsilon (AGPAT5)
4. Cytidine triphosphate + PA(i-13:0/i-19:0) => CDP-DG(i-13:0/i-19:0) + Pyrophosphate; enzyme: Phosphatidate cytidylyltransferase 2 (CDS2); EC 2.7.7.41
5. CDP-DG(i-13:0/i-19:0) + Glycerol 3-phosphate => PGP(i-13:0/i-19:0) + Cytidine monophosphate; enzyme: CDP-diacylglycerol--glycerol-3-phosphate 3-phosphatidyltransferase, mitochondrial (PGS1); EC 2.7.8.5
6. PGP(i-13:0/i-19:0) + Water => PG(i-13:0/i-19:0) + Phosphate; enzyme: Phosphatidylglycerophosphatase and protein-tyrosine phosphatase 1 (PTPMT1)
7. PG(i-13:0/i-19:0) + CDP-DG(i-20:0/a-25:0) => Cytidine monophosphate + CL(i-13:0/i-19:0/i-20:0/a-25:0); enzyme: Cardiolipin synthase (CRLS1)

## Linked pathways
Glycolysis via Dihydroxyacetone phosphate

## References
PMID 16678169, PMID 21173190, PMID 22409430, PMID 18238778, PMID 16460752, PMID 24549054, PMID 7772607, PMID 14702039, PMID 17974005